Chloroalkane and chloroalkene degradation - Achromobacter xylosoxidans NH44784-1996
KEGG pathway axo00625
Organism: Achromobacter xylosoxidans NH44784-1996 (Prokaryotes > Bacteria > Betaproteobacteria > Achromobacter)
The steps and any description are KEGG's general ones. This genome's genes are matched to them by orthology.
Class: Metabolism > Xenobiotics biodegradation and metabolism

[Reactions]
  Formaldehyde => Formate. Formaldehyde + NAD+ + H2O <=> Formate + NADH + H+ (R00604, EC 1.2.1.46). Catalysed by glutathione-independent formaldehyde dehydrogenase: NH44784_010151.
  Chloroacetaldehyde => Chloroacetic acid. Chloroacetaldehyde + NAD+ + H2O <=> Chloroacetic acid + NADH + H+ (R05286, EC 1.2.1.3). Catalysed by aldehyde dehydrogenase (NAD+): NH44784_041661.
  Chloroacetic acid => Glycolate. Chloroacetic acid + H2O <=> Glycolate + Hydrochloric acid (R05287, EC 3.8.1.2, 3.8.1.3). Catalysed by 2-haloacid dehalogenase: Cell Processes (NH44784_064431); haloacetate dehalogenase: NH44784_024411.
  trans-3-Chloro-2-propene-1-ol => trans-3-Chloroallyl aldehyde. trans-3-Chloro-2-propene-1-ol + NAD+ <=> trans-3-Chloroallyl aldehyde + NADH + H+ (R05233, EC 1.1.1.1). Catalysed by S-(hydroxymethyl)glutathione dehydrogenase / alcohol dehydrogenase: NH44784_010221, NH44784_019071; alcohol dehydrogenase, propanol-preferring: NH44784_035261, NH44784_045991, NH44784_047591.
  trans-3-Chloroallyl aldehyde => trans-3-Chloroacrylic acid. trans-3-Chloroallyl aldehyde + H2O <=> trans-3-Chloroacrylic acid + 2 H+ (R05237, EC 1.2.1.3). Catalysed by aldehyde dehydrogenase (NAD+): NH44784_041661.
  cis-3-Chloro-2-propene-1-ol => cis-3-Chloroallyl aldehyde. cis-3-Chloro-2-propene-1-ol + NAD+ <=> cis-3-Chloroallyl aldehyde + NADH + H+ (R05234, EC 1.1.1.1). Catalysed by S-(hydroxymethyl)glutathione dehydrogenase / alcohol dehydrogenase: NH44784_010221, NH44784_019071; alcohol dehydrogenase, propanol-preferring: NH44784_035261, NH44784_045991, NH44784_047591.
  cis-3-Chloroallyl aldehyde => cis-3-Chloroacrylic acid. cis-3-Chloroallyl aldehyde + H2O <=> cis-3-Chloroacrylic acid + 2 H+ (R05238, EC 1.2.1.3). Catalysed by aldehyde dehydrogenase (NAD+): NH44784_041661.
